Pathway: Sulfur cycle - Photorhabdus luminescens
KEGG pathway plui01320
Organism: Photorhabdus luminescens (Prokaryotes > Bacteria > Enterobacteria > Photorhabdus)
The steps and any description are KEGG's general ones. This genome's genes are matched to them by orthology.
Class: Pathway map

Sulfur is one of the six most common chemical elements CHNOPS that constitute living organisms. This map shows a biogeochemical cycle of sulfur compounds and how different microorganisms are responsible for chemical transformations under different environments including atmospheric, hydrospheric and lithospheric environments. Details of chemical reactions and responsible enzymes are shown in map00920 for Sulfur metabolism. Here chemical transformations are represented by KEGG modules, including sulfur reduction from elemental sulfur to hydrogen sulfide by sulfur-reducing bacteria and archaea, sulfide oxidation from hydrogen sulfide to elemental sulfur by sulfur-oxidizing phototrophs, sulfur oxidataion from thiosulfate to sulfate by sulfur-oxidizing chemotrophs, dissimilatory sulfate reduction by sulfate-reducing bacteria and archaea, and assimilatory sulfate reduction by both prokaryotes and eukaryotes excluding animals.

Assimilatory sulfate reduction, sulfate => H2S (module M00176, complete in this genome)
1. Sulfate => Adenylyl sulfate. ATP + Sulfate <=> Diphosphate + Adenylyl sulfate (R00529, EC 2.7.7.4). Catalysed by sulfate adenylyltransferase subunit 1: CE143_03990; sulfate adenylyltransferase subunit 2: CE143_03985.
2. Adenylyl sulfate => 3'-Phosphoadenylyl sulfate. ATP + Adenylyl sulfate <=> ADP + 3'-Phosphoadenylyl sulfate (R00509, EC 2.7.1.25). Catalysed by adenylylsulfate kinase: cysC (CE143_03995).
3. 3'-Phosphoadenylyl sulfate => Sulfite. Thioredoxin + 3'-Phosphoadenylyl sulfate <=> Thioredoxin disulfide + Sulfite + Adenosine 3',5'-bisphosphate (R02021, EC 1.8.4.8). Catalysed by phosphoadenosine phosphosulfate reductase: CE143_03975.
4. Sulfite => Hydrogen sulfide. Hydrogen sulfide + 3 NADP+ + 3 H2O <=> Sulfite + 3 NADPH + 3 H+ (R00858, EC 1.8.1.2). Catalysed by sulfite reductase (NADPH) flavoprotein alpha-component: CE143_03965; sulfite reductase (NADPH) hemoprotein beta-component: cysI (CE143_03970).

Further reactions
Hydrogen sulfide => L-Cysteine. O-Acetyl-L-serine + Hydrogen sulfide <=> L-Cysteine + Acetate (R00897, EC 2.5.1.47). Catalysed by cysteine synthase: cysK (CE143_07010), CE143_19265.

Modules complete in this genome
Cysteine biosynthesis, serine => cysteine (M00021)
Assimilatory sulfate reduction, sulfate => H2S (M00176)
